Cell wall biosynthesis in Helicobacter pylori NAK7
Subsystem of AGORA2 Helicobacter pylori NAK7, a genome-scale metabolic model of Helicobacter pylori NAK7, version 2.01. It holds 35 reactions and 26 genes.
Reactions are grouped by the subsystem they have in other AGORA2 strains.

1. R07384
   CMP + 2 proton + Plasmenylethanolamine <-> 1-Alkenyl-2-acylglycerol + CDP-ethanolamine(1-)  (cytoplasm)
   Genes: H047_RS0103200 or WP_024112191.1

2. Ethanolamine ammonia-lyase, EC 4.3.1.7
   Ethanolamine -> Acetaldehyde + Ammonium  (cytoplasm)
   Genes: H047_RS0106160 or WP_024112620.1

3. glucosamine-1-phosphate N-acetyltransferase, EC 2.3.1.157
   Acetyl-CoA + D-Glucosamine 1-phosphate -> N-Acetyl-D-glucosamine 1-phosphate + Coenzyme A + proton  (cytoplasm)
   Genes: 1282880.3.867_5_4.peg

4. glutamine synthetase (uaaAgld), EC 6.3.1.2
   ATP + Ammonium + Undecaprenyl-diphospho-N-acetylmuramoyl-(N-acetylglucosamine)-L-alanyl-D-glutamyl-L-lysyl-D-alanyl-D-alanine -> ADP + proton + hydrogenphosphate + Undecaprenyl-diphospho-N-acetylmuramoyl-(N-acetylglucosamine)-L-alanyl-D-glutaminyl-L-lysyl-D-alanyl-D-alanine  (cytoplasm)
   Genes: H047_RS0103290

5. Hexadecanoyl(palmitoyl)-glycerol-3-phosphate O-acyltransferase
   Glycerol 3-phosphate + fa6coa,Iso-C16:0 CoA Isohexadecanoyl-CoA <-> 1-hexadecanoyl-sn-glycerol 3-phosphate + Coenzyme A  (cytoplasm)
   Genes: WP_024111960.1 or (H047_RS0103565 and H047_RS0101730)

6. phosphoglucosamine mutase, EC 5.4.2.10
   D-Glucosamine 1-phosphate <-> D-Glucosamine 6-phosphate  (cytoplasm)
   Genes: 1282880.3.1307_3.peg or 1282880.3.250_3.peg

7. Stearoyl-glycerol-3-phosphate O-acyltransferase
   Glycerol 3-phosphate + Stearoyl-CoA (n-C18:0CoA) -> 1-octadecanoyl-sn-glycerol 3-phosphate + Coenzyme A  (cytoplasm)
   Genes: WP_024111960.1 or (H047_RS0103565 and H047_RS0101730)

8. Tetradecanoyl-CoA(myristoyl)-glycerol-3-phosphate O-acyltransferase
   Glycerol 3-phosphate + Tetradecanoyl-CoA (n-C14:0CoA) <-> 1-tetradecanoyl-sn-glycerol 3-phosphate + Coenzyme A  (cytoplasm)
   Genes: WP_024111960.1 or (H047_RS0103565 and H047_RS0101730)

9. DTDP-4-Dehydrorhamnose 3, 5-Epimerase, EC 5.1.3.13
   dTDP-4-dehydro-6-deoxy-alpha-D-glucose(2-) -> dTDP-4-dehydro-6-deoxy-L-mannose(2-)  (cytoplasm)

10. myristoyl-lipoteichoic acid synthesis (n=24), linked, N-acetylglucosamine substituted, EC 2.7.8.-
   Myristoyllipoteichoic acid (n=24), linked, unsubstituted + 24 UDP-N-acetyl-alpha-D-glucosamine(2-) <-> 24 proton + Myristoyllipoteichoic acid (n=24), linked, N-acetyl-D-glucosamine + 24 UDP  (cytoplasm)
   Genes: H047_RS0102385

11. palmitoyl-lipoteichoic acid synthesis (n=24), linked, N-acetylglucosamine substituted, EC 2.7.8.-
   Palmitoyllipoteichoic acid (n=24), linked, unsubstituted + 24 UDP-N-acetyl-alpha-D-glucosamine(2-) <-> 24 proton + Palmitoyllipoteichoic acid (n=24), linked, N-acetyl-D-glucosamine + 24 UDP  (cytoplasm)
   Genes: H047_RS0102385

12. stearoyl-lipoteichoic acid synthesis (n=24), linked, N-acetylglucosamine substituted, EC 2.7.8.-
   Stearoyllipoteichoic acid (n=24), linked, unsubstituted + 24 UDP-N-acetyl-alpha-D-glucosamine(2-) <-> 24 proton + Stearoyllipoteichoic acid (n=24), linked, N-acetyl-D-glucosamine + 24 UDP  (cytoplasm)
   Genes: H047_RS0102385

13. anteisopentadecanoyl-lipoteichoic acid synthesis (n=24), linked, N-acetylglucosamine substituted, EC 2.7.8.-
   Anteisopentadecanoyllipoteichoic acid (n=24), linked, unsubstituted + 24 UDP-N-acetyl-alpha-D-glucosamine(2-) <-> Anteisopentadecanoyllipoteichoic acid (n=24), linked, N-acetyl-D-glucosamine + 24 proton + 24 UDP  (cytoplasm)
   Genes: H047_RS0102385

14. anteisoheptadecanoyl-lipoteichoic acid synthesis (n=24), linked, N-acetylglucosamine substituted, EC 2.7.8.-
   Anteisoheptadecanoyllipoteichoic acid (n=24), linked, unsubstituted + 24 UDP-N-acetyl-alpha-D-glucosamine(2-) <-> Anteisoheptadecanoyllipoteichoic acid (n=24), linked, N-acetyl-D-glucosamine + 24 proton + 24 UDP  (cytoplasm)
   Genes: H047_RS0102385

15. isotetradecanoyl-lipoteichoic acid synthesis (n=24), linked, N-acetylglucosamine substituted, EC 2.7.8.-
   Isotetradecanoyllipoteichoic acid (n=24), linked, unsubstituted + 24 UDP-N-acetyl-alpha-D-glucosamine(2-) <-> 24 proton + Isotetradecanoyllipoteichoic acid (n=24), linked, N-acetyl-D-glucosamine + 24 UDP  (cytoplasm)
   Genes: H047_RS0102385

16. isopentadecanoyl-lipoteichoic acid synthesis (n=24), linked, N-acetylglucosamine substituted, EC 2.7.8.-
   Isopentadecanoyllipoteichoic acid (n=24), linked, unsubstituted + 24 UDP-N-acetyl-alpha-D-glucosamine(2-) <-> 24 proton + Isopentadecanoyllipoteichoic acid (n=24), linked, N-acetyl-D-glucosamine + 24 UDP  (cytoplasm)
   Genes: H047_RS0102385

17. isohexadecanoyl-lipoteichoic acid synthesis (n=24), linked, N-acetylglucosamine substituted, EC 2.7.8.-
   Isohexadecanoyllipoteichoic acid (n=24), linked, unsubstituted + 24 UDP-N-acetyl-alpha-D-glucosamine(2-) <-> 24 proton + Isohexadecanoyllipoteichoic acid (n=24), linked, N-acetyl-D-glucosamine + 24 UDP  (cytoplasm)
   Genes: H047_RS0102385

18. isoheptadecanoyl-lipoteichoic acid synthesis (n=24), linked, N-acetylglucosamine substituted, EC 2.7.8.-
   Isoheptadecanoyllipoteichoic acid (n=24), linked, unsubstituted + 24 UDP-N-acetyl-alpha-D-glucosamine(2-) <-> 24 proton + Isoheptadecanoyllipoteichoic acid (n=24), linked, N-acetyl-D-glucosamine + 24 UDP  (cytoplasm)
   Genes: H047_RS0102385

19. UDP-N-acetylenolpyruvoylglucosamine reductase, EC 1.1.1.158
   proton + Nicotinamide adenine dinucleotide phosphate - reduced + UDP-N-acetyl-3-O-(1-carboxyvinyl)-D-glucosamine -> Nicotinamide adenine dinucleotide phosphate + UDP-N-acetylmuramate  (cytoplasm)
   Genes: WP_024112865.1 or H047_RS0107765

20. UDP-N-acetylmuramoyl-L-alanine synthetase, EC 6.3.2.8
   L-alanine + ATP + UDP-N-acetylmuramate -> ADP + proton + hydrogenphosphate + UDP-N-acetylmuramoyl-L-alanine  (cytoplasm)
   Genes: H047_RS0105115 or WP_024112667.1

21. UDP-N-acetylmuramoyl-L-alanyl-D-glutamate synthetase, EC 6.3.2.9
   ATP + D-Glutamate + UDP-N-acetylmuramoyl-L-alanine -> ADP + proton + hydrogenphosphate + UDP-N-acetylmuramoyl-L-alanyl-D-glutamate  (cytoplasm)
   Genes: WP_024112192.1 or H047_RS0103205

22. UDP-N-acetylmuramoyl-L-alanyl-D-glutamate:L-lysine ligase
   ATP + L-lysine + UDP-N-acetylmuramoyl-L-alanyl-D-glutamate <-> ADP + proton + hydrogenphosphate + UDP-N-acetylmuramoyl-L-alanyl-alpha-D-glutamyl-L-lysine  (cytoplasm)
   Genes: WP_024112278.1 or H047_RS0103780

23. UDP-N-acetylmuramoyl-L-alanyl-D-glutamyl-meso-2,6-diaminopimelate synthetase, EC 6.3.2.13
   meso-2,6-Diaminoheptanedioate + ATP + UDP-N-acetylmuramoyl-L-alanyl-D-glutamate -> ADP + proton + hydrogenphosphate + UDP-N-acetylmuramoyl-L-alanyl-D-gamma-glutamyl-meso-2,6-diaminopimelate  (cytoplasm)
   Genes: H047_RS0101815

24. UDP-N-acetylmuramoyl-L-alanyl-D-glutamyl-meso-2,6-diaminopimeloyl-D-alanyl-D-alanine synthetase, EC 6.3.2.15
   D-Alanyl-D-alanine + ATP + UDP-N-acetylmuramoyl-L-alanyl-D-gamma-glutamyl-meso-2,6-diaminopimelate -> ADP + proton + hydrogenphosphate + UDP-N-acetylmuramoyl-L-alanyl-D-glutamyl-meso-2,6-diaminopimeloyl-D-alanyl-D-alanine  (cytoplasm)

25. phospho-N-acetylmuramoyl-pentapeptide-transferase (meso-2,6-diaminopimelate), EC 2.7.8.13
   Undecaprenyl phosphate + UDP-N-acetylmuramoyl-L-alanyl-D-glutamyl-meso-2,6-diaminopimeloyl-D-alanyl-D-alanine -> Undecaprenyl-diphospho-N-acetylmuramoyl-L-alanyl-D-glutamyl-meso-2,6-diaminopimeloyl-D-alanyl-D-alanine + UMP  (cytoplasm)
   Genes: H047_RS0103200 or WP_024112191.1

26. UDP-N-acetylglucosamine-N-acetylmuramyl-(pentapeptide)pyrophosphoryl-undecaprenol N-acetylglucosamine transferase, EC 2.4.1.227
   UDP-N-acetyl-alpha-D-glucosamine(2-) + Undecaprenyl-diphospho-N-acetylmuramoyl-L-alanyl-D-glutamyl-meso-2,6-diaminopimeloyl-D-alanyl-D-alanine -> proton + Undecaprenyl-diphospho-N-acetylmuramoyl-(N-acetylglucosamine)-L-ala-D-glu-meso-2,6-diaminopimeloyl-D-ala-D-ala + UDP  (cytoplasm)
   Genes: H047_RS0106910 or WP_024112737.1

27. glutamine synthetase (uaagmda), EC 6.3.1.2
   ATP + Ammonium + Undecaprenyl-diphospho-N-acetylmuramoyl-(N-acetylglucosamine)-L-ala-D-glu-meso-2,6-diaminopimeloyl-D-ala-D-ala -> ADP + proton + hydrogenphosphate + Undecaprenyl-diphospho-N-acetylmuramoyl-(N-acetylglucosamine)-L-alanyl-D-glutaminyl-meso-2,6-diaminopimeloyl-D-alanyl-D-alanine  (cytoplasm)
   Genes: H047_RS0103290

28. Peptidoglycan subunit synthesis
   Peptidoglycan polymer (n-1 subunits) + proton + Undecaprenyl-diphospho-N-acetylmuramoyl-(N-acetylglucosamine)-L-ala-D-glu-meso-2,6-diaminopimeloyl-D-ala-D-ala -> Peptidoglycan polymer (n subunits) + Carbon dioxide + Undecaprenyl diphosphate  (cytoplasm)
   Genes: H047_RS0105240

29. undecaprenyl-diphosphatase, EC 3.6.1.27
   Water + Undecaprenyl diphosphate -> proton + hydrogenphosphate + Undecaprenyl phosphate  (cytoplasm)

30. UDP-N-acetylglucosamine:undecaprenylphosphate N-acetylglucosamine -1-phosphate transferase, EC 2.7.8.33
   UDP-N-acetyl-alpha-D-glucosamine(2-) + Undecaprenyl phosphate -> UMP + Undecaprenyl diphospho N-acetyl-glucosamine  (cytoplasm)
   Genes: H047_RS0102385

31. phospho-N-acetylmuramoyl-pentapeptide-transferase (gamma-glutamate), EC 2.7.8.13
   UDP-N-acetylmuramoyl-L-alanyl-gamma-D-glutamyl-L-lysyl-D-alanyl-D-alanine + Undecaprenyl phosphate -> Undecaprenyl-diphospho-N-acetylmuramoyl-L-alanyl-gamma-D-glutamyl-L-lysyl-D-alanyl-D-alanine + UMP  (cytoplasm)
   Genes: H047_RS0103200 or WP_024112191.1

32. UDP-N-acetylglucosamine-N-acetylmuramyl-(pentapeptide)pyrophosphoryl-undecaprenol N-acetylglucosamine transferase, EC 2.4.1.227
   Undecaprenyl-diphospho-N-acetylmuramoyl-L-alanyl-gamma-D-glutamyl-L-lysyl-D-alanyl-D-alanine + UDP-N-acetyl-alpha-D-glucosamine(2-) -> proton + Undecaprenyl-diphospho-N-acetylmuramoyl-(N-acetylglucosamine)-L-alanyl-gamma-D-glutamyl-L-lysyl-D-alanyl-D-alanine + UDP  (cytoplasm)
   Genes: WP_024112737.1 or H047_RS0106910

33. glutamine synthetase (uaaGgla), EC 6.3.1.2
   ATP + Ammonium + Undecaprenyl-diphospho-N-acetylmuramoyl-(N-acetylglucosamine)-L-alanyl-gamma-D-glutamyl-L-lysyl-D-alanyl-D-alanine -> ADP + proton + hydrogenphosphate + Undecaprenyl-diphospho-N-acetylmuramoyl-(N-acetylglucosamine)-L-alanyl-D-isoglutaminyl-L-lysyl-D-alanyl-D-alanine  (cytoplasm)
   Genes: H047_RS0103290

34. Undecaprenyl diphosphate synthase, EC 2.5.1.31
   Farnesyl diphosphate + 8 Isopentenyl diphosphate -> 8 Diphosphate + Undecaprenyl diphosphate  (cytoplasm)
   Genes: H047_RS0108100

35. URFGTT, EC 2.1.1.-
   2-Octaprenyl-6-methoxy-1,4-benzoquinone + S-Adenosyl-L-methionine -> 2-Octaprenyl-3-methyl-6-methoxy-1,4-benzoquinone + S-Adenosyl-L-homocysteine + proton  (cytoplasm)
   Genes: 1282880.3.370_13.peg